Terpenoid backbone biosynthesis in Clostridium perfringens str 13
Subsystem of AGORA2 Clostridium perfringens str 13, a genome-scale metabolic model of Clostridium perfringens str 13, version 2.01. It holds 16 reactions and 15 genes.

1. 1-deoxy-D-xylulose 5-phosphate synthase (DXPS), EC 4.1.3.37
   Glyceraldehyde 3-phosphate + H+ + Pyruvate → CO2 + 1-deoxy-D-xylulose 5-phosphate  (cytosol)
   Genes: 195102.6.1892.peg
   MetaNetX MNXR55306

2. 1-deoxy-D-xylulose reductoisomerase, reversible (DXPRIr), EC 1.1.1.267
   1-deoxy-D-xylulose 5-phosphate + H+ + NADPH ⇌ 2-C-methyl-D-erythritol 4-phosphate + NADP+  (cytosol)
   Genes: CPE_RS08730 or WP_011010567.1
   MetaNetX MNXR1818

3. 2-C-methyl-D-erythritol 4-phosphate cytidylyltransferase (MEPCT), EC 2.7.7.60
   2-C-methyl-D-erythritol 4-phosphate + CTP + H+ → 4-(cytidine 5-diphospho)-2-C-methyl-D-erythritol + Diphosphate  (cytosol)
   Genes: CPE_RS12615 or ispD [WP_003459324.1]
   MetaNetX MNXR69431

4. 4-(cytidine 5-diphospho)-2-C-methyl-D-erythritol kinase (CDPMEK), EC 2.7.1.148
   4-(cytidine 5-diphospho)-2-C-methyl-D-erythritol + ATP → 2-phospho-4-(cytidine 5-diphospho)-2-C-methyl-D-erythritol + ADP + H+  (cytosol)
   Genes: CPE_RS11355
   MetaNetX MNXR1102

5. 2-C-methyl-D-erythritol 2,4-cyclodiphosphate synthase (MECDPS), EC 4.6.1.12
   2-phospho-4-(cytidine 5-diphospho)-2-C-methyl-D-erythritol → 2-C-methyl-D-erythritol 2,4-cyclodiphosphate + CMP  (cytosol)
   Genes: ispF [WP_003457926.1] or CPE_RS12010
   MetaNetX MNXR3474

6. 2C-methyl-D-erythritol 2,4 cyclodiphosphate dehydratase (MECDPDH2), EC 1.17.7.1
   2-C-methyl-D-erythritol 2,4-cyclodiphosphate + NADH → 1-hydroxy-2-methyl-2-(E)-butenyl 4-diphosphate + H2O + NAD+  (cytosol)
   Genes: CPE_RS08720
   MetaNetX MNXR55700

7. 1-hydroxy-2-methyl-2-(E)-butenyl 4-diphosphate reductase (dmpp) (DMPPS), EC 1.17.1.2
   1-hydroxy-2-methyl-2-(E)-butenyl 4-diphosphate + H+ + NADH → Dimethylallyl diphosphate + H2O + NAD+  (cytosol)
   Genes: WP_011010230.1 or CPE_RS05770
   MetaNetX MNXR68731

8. 4-hydroxy-3-methylbut-2-enyl diphosphate reductase (NADP), reversible (DMPPS2r), EC 1.17.1.2
   1-hydroxy-2-methyl-2-(E)-butenyl 4-diphosphate + H+ + NADPH ⇌ Dimethylallyl diphosphate + H2O + NADP+  (cytosol)
   Genes: CPE_RS05770 or WP_011010230.1
   MetaNetX MNXR71767

9. dimethylallyl-diphosphate:leachianone-G 2-dimethylallyltransferase (LCNGDMAT)
   Dimethylallyl diphosphate + Leachianone G ⇌ Diphosphate + Sophoraflavanone G  (cytosol)
   Genes: CPE_RS06115

10. 1-hydroxy-2-methyl-2-(E)-butenyl 4-diphosphate reductase (ipdp) (IPDPS), EC 1.17.1.2
   1-hydroxy-2-methyl-2-(E)-butenyl 4-diphosphate + H+ + NADH → H2O + Isopentenyl diphosphate + NAD+  (cytosol)
   Genes: WP_011010230.1 or CPE_RS05770
   MetaNetX MNXR55660

11. geranylgeranyltranstransferase (GGTT), EC 2.5.1.81
   2-trans,6-trans,10-trans-geranylgeranyl diphosphate(3-) + Isopentenyl diphosphate → all-trans-Pentaprenyl diphosphate + Diphosphate  (cytosol)
   Genes: CPE_RS10785 or CPE_RS11415
   MetaNetX MNXR71442

12. trans-pentaprenyltranstransferase (PPTT), EC 2.5.1.90
   Isopentenyl diphosphate + all-trans-Pentaprenyl diphosphate → all-trans-Hexaprenyl diphosphate + Diphosphate  (cytosol)
   Genes: CPE_RS11415 or CPE_RS10785
   MetaNetX MNXR74519

13. trans-hexaprenyltranstransferase (HEXTT), EC 2.5.1.30
   all-trans-Hexaprenyl diphosphate + Isopentenyl diphosphate → all-trans-Heptaprenyl diphosphate + Diphosphate  (cytosol)
   Genes: unknown gene and (CPE_RS11415 or CPE_RS10785)
   MetaNetX MNXR69238

14. all-trans-Heptaprenyltransferase (HETT), EC 2.5.1.90
   all-trans-Heptaprenyl diphosphate + Isopentenyl diphosphate → all-trans-Octaprenyl diphosphate + Diphosphate  (cytosol)
   MetaNetX MNXR74518

15. isopentenyl-diphosphateNAD(P)+ oxidoreductase (IPDPS2), EC 1.17.1.2
   1-hydroxy-2-methyl-2-(E)-butenyl 4-diphosphate + H+ + NADPH → H2O + Isopentenyl diphosphate + NADP+  (cytosol)
   Genes: WP_011010230.1 or CPE_RS05770
   MetaNetX MNXR57060

16. S-prenyl-L-cysteine:oxygen oxidoreductase (PCYSOR)
   H2O + O2 + Prenyl-L-cysteine → L-cysteine + Hydrogen peroxide + Prenal  (cytosol)
   Genes: WP_011010977.1

Genes: CPE_RS11355, WP_011010230.1, CPE_RS05770, CPE_RS08730, WP_011010567.1, 195102.6.1892.peg, CPE_RS10785, CPE_RS11415, CPE_RS06115, CPE_RS08720, ispF, CPE_RS12010, CPE_RS12615, ispD, WP_011010977.1